Organism: Rattus norvegicus
Category: Metabolic
Propagated by homology from PW022592

Reactions among these elements:
1. Dihydroxyacetone phosphate + NADH => Glycerol 3-phosphate + NAD; catalysed by Glycerol-3-phosphate dehydrogenase [NAD(+)], cytoplasmic
2. cis-Vaccenoyl-CoA + Glycerol 3-phosphate => Coenzyme A + LysoPA(18:1(11Z)/0:0); catalysed by Glycerol-3-phosphate acyltransferase (Gpat2), glycerol-3-phosphate acyltransferase
3. LysoPA(18:1(11Z)/0:0) + Stearoyl-CoA => Coenzyme A + PA(18:1(11Z)/18:0); catalysed by 1-Acyl-sn-glycerol-3-phosphate acyltransferase
4. PA(18:1(11Z)/18:0) + Water => DG(18:1(11Z)/18:0/0:0) + Phosphate; catalysed by Phosphatidate phosphatase
5. DG(18:1(11Z)/18:0/0:0) + Docosadienoyl-CoA => TG(18:1(11Z)/18:0/22:2(13Z,16Z)) + Coenzyme A; catalysed by Diacylglycerol O-acyltransferase

Proteins:
Glycerol-3-phosphate dehydrogenase [NAD(+)], cytoplasmic (Gpd1, Q5I0F4)

Metabolites:
cis-Vaccenoyl-CoA; Coenzyme A; DG(18:1(11Z)/18:0/0:0); Dihydroxyacetone phosphate; Docosadienoyl-CoA; Glycerol 3-phosphate; Hydrogen Ion; LysoPA(18:1(11Z)/0:0); NAD; NADH; PA(18:1(11Z)/18:0); Phosphate; Stearoyl-CoA; TG(18:1(11Z)/18:0/22:2(13Z,16Z)); Water

Summary:
A triglyceride (TG, triacylglycerol, TAG, or triacylglyceride) is an ester derived from glycerol and three fatty acids. Triglycerides are the main constituents of body fat in humans and other animals, as well as vegetable fat. They are also present in the blood to enable the bidirectional transference of adipose fat and blood glucose from the liver, and are a major component of human skin oils. (Wikipedia) De novo biosynthesis of triglycerides is also known as the phosphatidic acid pathway, and it is mainly associated with the liver and adipose tissue. All membrane-localized enzymes are coloured dark green in the image. First, dihydroxyacetone phosphate (or glycerone phosphate) from glycolysis is used by the cytosolic enzyme glycerol-3-phosphate dehydrogenase [NAD(+)] to synthesize sn-glycerol 3-phosphate. Second, the mitochondrial outer membrane enzyme glycerol-3-phosphate acyltransferase esterifies an acyl-group to the sn-1 position of sn-glycerol 3-phosphate to form 1-acyl-sn-glycerol 3-phosphate (lysophosphatidic acid or LPA). The next three steps are localized to the endoplasmic reticulum membrane. The enzyme 1-acyl-sn-glycerol-3-phosphate acyltransferase converts LPA into phosphatidic acid (1,2-diacyl-sn-glycerol 3-phosphate) by esterifying an acyl-group to the sn-2 position of the glycerol backbone. Next, magnesium-dependent phosphatidate phosphatase catalyzes the conversion of phosphatidic acid into diacylglycerol. Last, the enzyme diacylglycerol O-acyltransferase synthesizes triacylglycerol from diacylglycerol and a fatty acyl-CoA.

Pathway: De Novo Triacylglycerol Biosynthesis TG(18:1(11Z)/18:0/22:2(13Z,16Z)) (PW172710)